Pentose phosphate pathway in Desulfohalobium retbaense (strain DSM 5692)
Subsystem of Path2Models BMID000000140649, a genome-scale metabolic model of Desulfohalobium retbaense (strain DSM 5692). It holds 19 reactions and 40 genes.
The model assigns no subsystems; reactions are grouped by the KEGG pathway of their KEGG reaction, so a group may be only a fragment of its pathway. Arrows are two-way because the pipeline did not curate directions.

1. D-fructose-1,6-bisphosphate D-glyceraldehyde-3-phosphate-lyase (glycerone-phosphate-forming) (MNXR2184_i), EC 4.1.2.13
   D-fructofuranose 1,6-bisphosphate(4-) <-> D-glyceraldehyde 3-phosphate + glycerone phosphate  (intracellular)
   Genes: Dret_0114 or Dret_1398 or Dret_2454 or MetaCyc_GHRJ_116_MONOMER or MetaCyc_GHRJ_1424_MONOMER or MetaCyc_GHRJ_2514_MONOMER

2. Sedoheptulose-7-phosphate:D-glyceraldehyde-3-phosphate glycolaldehyde transferase (MNXR56324_i), EC 2.2.1.1
   sedoheptulose 7-phosphate(2-) + D-glyceraldehyde 3-phosphate <-> D-xylulose 5-phosphate(2-) + D-ribose 5-phosphate  (intracellular)
   Genes: Dret_0851 or Dret_1750 or MetaCyc_GHRJ_867_MONOMER or MetaCyc_GHRJ_1788_MONOMER

3. ATP:D-ribose-5-phosphate diphosphotransferase (MNXR55861_i), EC 2.7.6.1
   H(+) + AMP + 5-phosphoribosyl diphosphate <-> ATP + D-ribose 5-phosphate  (intracellular)
   Genes: Dret_0839 or MetaCyc_GHRJ_855_MONOMER

4. D-ribose-5-phosphate aldose-ketose-isomerase (MNXR55894_i), EC 5.3.1.20, 5.3.1.6
   D-ribulose 5-phosphate(2-) <-> D-ribose 5-phosphate  (intracellular)
   Genes: Dret_0852 or MetaCyc_GHRJ_868_MONOMER

5. D-Ribose 1,5-phosphomutase (MNXR55844_i), EC 5.4.2.2, 5.4.2.7
   alpha-D-ribose 1-phosphate(2-) <-> D-ribose 5-phosphate  (intracellular)
   Genes: Dret_0485 or Dret_1330

6. D-Ribulose-5-phosphate 3-epimerase (MNXR4653_i), EC 5.1.3.1
   D-xylulose 5-phosphate(2-) <-> D-ribulose 5-phosphate(2-)  (intracellular)
   Genes: Dret_1957 or MetaCyc_GHRJ_2000_MONOMER

7. 6-phospho-D-gluconate:NADP+ 2-oxidoreductase (decarboxylating) (MNXR2793_i), EC 1.1.1.-, 1.1.1.44
   CO(2) + D-ribulose 5-phosphate(2-) + NADPH <-> 6-phosphonatooxy-D-gluconate + NADP(+)  (intracellular)
   Genes: Dret_2486 or MetaCyc_GHRJ_1977_MONOMER or MetaCyc_GHRJ_2381_MONOMER or MetaCyc_GHRJ_2546_MONOMER

8. 6-Phospho-D-glucono-1,5-lactone lactonohydrolase (MNXR4190_i), EC 3.1.1.31
   H2O + 6-O-phosphono-D-glucono-1,5-lactone <-> H(+) + 6-phosphonatooxy-D-gluconate  (intracellular)
   Genes: Dret_2488 or MetaCyc_GHRJ_2548_MONOMER

9. D-glucose-6-phosphate:NADP+ 1-oxidoreductase (MNXR2456_i), EC 1.1.1.49
   H(+) + 6-O-phosphono-D-glucono-1,5-lactone + NADPH <-> NADP(+) + beta-D-glucose 6-phosphate(2-)  (intracellular)
   Genes: Dret_2487 or MetaCyc_GHRJ_2547_MONOMER

10. alpha-D-Glucose 6-phosphate ketol-isomerase (MNXR6501_i), EC 5.1.3.15, 5.3.1.9
   alpha-D-glucose 6-phosphate(2-) <-> beta-D-glucose 6-phosphate(2-)  (intracellular)
   Genes: Dret_2494

11. D-glyceraldehyde 3-phosphate:NADP+ oxidoreductase (MNXR6972_i), EC 1.2.1.9
   H2O + NADP(+) + D-glyceraldehyde 3-phosphate <-> 2 H(+) + 3-phospho-D-glycerate + NADPH  (intracellular)
   Genes: Dret_0081 or Dret_0175 or Dret_1842 or Dret_2319

12. D-Fructose 6-phosphate:D-glyceraldehyde-3-phosphate glycolaldehyde transferase (MNXR35646_i), EC 2.2.1.1
   D-xylulose 5-phosphate(2-) + D-erythrose 4-phosphate(2-) <-> D-glyceraldehyde 3-phosphate + beta-D-fructofuranose 6-phosphate(2-)  (intracellular)
   Genes: Dret_0851 or Dret_1750 or MetaCyc_GHRJ_867_MONOMER or MetaCyc_GHRJ_1788_MONOMER

13. sedoheptulose-7-phosphate:D-glyceraldehyde-3-phosphate glyceronetransferase (MNXR35645_i), EC 2.2.1.2
   D-erythrose 4-phosphate(2-) + beta-D-fructofuranose 6-phosphate(2-) <-> sedoheptulose 7-phosphate(2-) + D-glyceraldehyde 3-phosphate  (intracellular)
   Genes: Dret_1350 or MetaCyc_GHRJ_1376_MONOMER

14. ATP:D-fructose-6-phosphate 1-phosphotransferase (MNXR39694_i), EC 2.7.1.11
   H(+) + D-fructofuranose 1,6-bisphosphate(4-) + ADP <-> ATP + beta-D-fructofuranose 6-phosphate(2-)  (intracellular)
   Genes: Dret_2114 or Dret_0850 or Dret_1910 or MetaCyc_GHRJ_2162_MONOMER

15. D-Fructose-1,6-bisphosphate 1-phosphohydrolase (MNXR39683_i), EC 3.1.3.11
   H2O + D-fructofuranose 1,6-bisphosphate(4-) <-> beta-D-fructofuranose 6-phosphate(2-) + phosphate  (intracellular)
   Genes: Dret_0850 or Dret_1910 or Dret_2114 or MetaCyc_GHRJ_1951_MONOMER or MetaCyc_GHRJ_866_MONOMER

16. alpha-D-Glucose 6-phosphate ketol-isomerase (MNXR35757_i), EC 5.3.1.9
   beta-D-fructofuranose 6-phosphate(2-) <-> alpha-D-glucose 6-phosphate(2-)  (intracellular)
   Genes: Dret_2494 or MetaCyc_GHRJ_2554_MONOMER

17. ADP:D-fructose-6-phosphate 1-phosphotransferase (MNXR39702_i), EC 2.7.1.146
   H(+) + AMP + D-fructofuranose 1,6-bisphosphate(4-) <-> ADP + beta-D-fructofuranose 6-phosphate(2-)  (intracellular)
   Genes: Dret_0850 or Dret_1910 or Dret_2114

18. glyceraldehyde ferredoxin oxidoreductase (MNXR18225_i), EC 1.2.7.5
   H(+) + reduced ferredoxin + D-glycerate <-> oxidized ferredoxin + H2O + D-glyceraldehyde  (intracellular)
   Genes: Dret_0081 or Dret_0175 or Dret_1842 or Dret_2319

19. ATP:2-dehydro-3-deoxy-D-gluconate 6-phosphotransferase (MNXR1485_i), EC 2.7.1.45
   H(+) + 2-dehydro-3-deoxy-6-phosphonato-D-gluconate(3-) + ADP <-> ATP + 2-dehydro-3-deoxy-D-gluconate  (intracellular)